glycolateandglyoxylatedegradationII, glyoxylatecycle in an organism or community that the file does not name
Subsystem of PlantCoreMetabolism v1.3.0 (NAMlab/PlantEd), a genome-scale metabolic model of an organism or community that the file does not name. It holds 3 reactions.

reaction | equation | compartment | EC | gene rule | PMID
MALSYN_RXN_x_root: MALSYN-RXN:NIL | GLYOX + H2O + ACETYL-COA => H+ + CO-A + MAL | peroxisome | 2.3.3.9 | - | -
MALSYN_RXN_x_stem: MALSYN-RXN:NIL | GLYOX + H2O + ACETYL-COA => H+ + MAL + CO-A | peroxisome | 2.3.3.9 | - | -
MALSYN_RXN_x_leaf: MALSYN-RXN:NIL | GLYOX + H2O + ACETYL-COA => H+ + MAL + CO-A | peroxisome | 2.3.3.9 | - | -